AGORA2 Staphylococcus aureus subsp aureus USA300 TCH959: Purine catabolism
Organism: Staphylococcus aureus subsp aureus USA300 TCH959
9 reactions and 8 genes.

1. 5aizc decarboxylase (5AIZCDC), EC 4.1.1.21
   5-amino-1-(5-phospho-D-ribosyl)imidazole-4-carboxylate + proton -> 5-amino-1-(5-phospho-D-ribosyl)imidazole + Carbon dioxide  (cytosol)
   Genes: (HMPREF0776_RS02830 and HMPREF0776_RS02825) or HMPREF0776_RS02830 or HMPREF0776_RS02825

2. adenosine hydrolase (ADNUC), EC 3.2.2.8
   Adenosine + Water -> Adenine + D-ribose  (cytosol)
   Genes: HMPREF0776_RS11060

3. Purine-Nucleoside Phosphorylase (Deoxyadenosine) (PUNP2), EC 2.4.2.1
   2-deoxyadenosine + hydrogenphosphate <-> 2-Deoxy-D-ribose 1-phosphate + Adenine  (cytosol)
   Genes: HMPREF0776_RS13495 or HMPREF0776_RS10545

4. Purine-Nucleoside Phosphorylase (Deoxyguanosine) (PUNP4), EC 2.4.2.1, 2.4.2.4
   Deoxyguanosine + hydrogenphosphate <-> 2-Deoxy-D-ribose 1-phosphate + Guanine  (cytosol)
   Genes: HMPREF0776_RS13495 or HMPREF0776_RS10545

5. Purine-Nucleoside Phosphorylase (Deoxyinosine) (PUNP6), EC 2.4.2.1, 2.4.2.4
   Deoxyinosine + hydrogenphosphate <-> 2-Deoxy-D-ribose 1-phosphate + Hypoxanthine  (cytosol)
   Genes: HMPREF0776_RS13495 or HMPREF0776_RS10545

6. Purine-Nucleoside Phosphorylase (Inosine) (PUNP5), EC 2.4.2.1, 2.4.2.15
   Inosine + hydrogenphosphate <-> Hypoxanthine + alpha-D-Ribose 1-phosphate  (cytosol)
   Genes: HMPREF0776_RS10545 or HMPREF0776_RS13495

7. Purine-Nucleoside Phosphorylase (Guanosine) (PUNP3), EC 2.4.2.1, 2.4.2.15
   Guanosine + hydrogenphosphate <-> Guanine + alpha-D-Ribose 1-phosphate  (cytosol)
   Genes: HMPREF0776_RS13495 or HMPREF0776_RS10545

8. 5-Nucleotidase (IMP) (NTD11), EC 3.1.3.5, 3.1.3.99
   Water + IMP -> Inosine + hydrogenphosphate  (cytosol)
   Genes: HMPREF0776_RS10225

9. Xanthine phosphoribosyltransferase, reversible (XPPTr), EC 2.4.2.22, 2.4.2.8
   Diphosphate + Xanthosine 5-phosphate <-> 5-Phospho-alpha-D-ribose 1-diphosphate + Xanthine  (cytosol)
   Genes: HMPREF0776_RS14105 or HMPREF0776_RS11865